bin.2.orig (franciscozorrilla/metaGEM): Amino Acid Metabolism
Organism: an organism or community that the file does not name
3 reactions.
The model file names no subsystems; reactions are grouped by the subsystem or pathway that their identifiers have in BiGG, VMH, KEGG or MetaCyc, so a group may be only a fragment of its pathway.

reaction | equation | compartment | EC | gene rule | PMID
Phenylacetate-CoA ligase (hydroxyphenylacetate) | ATP + CoA + 4-Hydroxyphenylacetate → AMP + Diphosphate + 4 Hydroxyphenylacetyl CoA C29H42N7O18P3S | cytosol | 6.2.1.- | - | -
Phenylacetate-CoA ligase (indoleacetate) | ATP + CoA + Indole 3 acetate → AMP + Diphosphate + S-2-(indol-3-yl)acetyl-CoA | cytosol | - | - | -
Pyridoxal-5-phosphate synthase | Glyceraldehyde 3-phosphate + L-Glutamine + Alpha-D-Ribose 5-phosphate → L-Glutamate + H+ + 3 H2O + Phosphate + Pyridoxal 5'-phosphate | cytosol | - | - | -